Nucleotide salvage pathway in Escherichia coli P0302308 3
Subsystem of AGORA2 Escherichia coli P0302308 3, a genome-scale metabolic model of Escherichia coli P0302308 3, version 2.01. It holds 4 reactions and 4 genes.

1. Adenine Phosphoribosyltransferase, EC 2.4.2.7, 2.4.2.8
   Adenine + 5-Phospho-alpha-D-ribose 1-diphosphate -> AMP + Diphosphate  (cytosol)
   Genes: ECP03023083_RS04040
   Rhea 16612; KEGG R00190; MetaNetX MNXR95482

2. Guanine Phosphoribosyltransferase, EC 2.4.2.22, 2.4.2.7, 2.4.2.8
   Guanine + 5-Phospho-alpha-D-ribose 1-diphosphate -> GMP + Diphosphate  (cytosol)
   Genes: ECP03023083_RS02060 or ECP03023083_RS02770
   Rhea 25427; KEGG R01229; MetaNetX MNXR100409

3. Hypoxanthine Phosphoribosyltransferase (Hypoxanthine), EC 2.4.2.8
   Hypoxanthine + 5-Phospho-alpha-D-ribose 1-diphosphate -> IMP + Diphosphate  (cytosol)
   Genes: ECP03023083_RS02060
   Rhea 17976; KEGG R01132; MetaNetX MNXR100752

4. uracil phosphoribosyltransferase, EC 2.4.2.9
   5-Phospho-alpha-D-ribose 1-diphosphate + uracil -> Diphosphate + UMP  (cytosol)
   Genes: ECP03023083_RS15360 and unknown gene
   KEGG R00966; MetaNetX MNXR105142